Cardiolipin Biosynthesis CL(a-13:0/i-21:0/i-20:0/a-17:0)[rac] (SMP0529308)

Organism: Mus musculus
Category: Metabolite Pathway / Metabolic

Description:
Cardiolipin (CL) is an important component of the inner mitochondrial membrane where it constitutes about 20% of the total lipid composition. It is essential for the optimal function of numerous enzymes that are involved in mitochondrial energy metabolism (Wikipedia). Cardiolipin biosynthesis occurs mainly in the mitochondria, but there also exists an alternative synthesis route for CDP-diacylglycerol that takes place in the endoplasmic reticulum. This second route may supplement this pathway. All membrane-localized enzymes are coloured dark green in the image. First, dihydroxyacetone phosphate (or glycerone phosphate) from glycolysis is used by the cytosolic enzyme glycerol-3-phosphate dehydrogenase [NAD(+)] to synthesize sn-glycerol 3-phosphate. Second, the mitochondrial outer membrane enzyme glycerol-3-phosphate acyltransferase esterifies an acyl-group to the sn-1 position of sn-glycerol 3-phosphate to form 1-acyl-sn-glycerol 3-phosphate (lysophosphatidic acid or LPA). Third, the enzyme 1-acyl-sn-glycerol-3-phosphate acyltransferase converts LPA into phosphatidic acid (PA or 1,2-diacyl-sn-glycerol 3-phosphate) by esterifying an acyl-group to the sn-2 position of the glycerol backbone. PA is then transferred to the inner mitochondrial membrane to continue cardiolipin synthesis. Fourth, magnesium-dependent phosphatidate cytidylyltransferase catalyzes the conversion of PA into CDP-diacylglycerol. Fifth, CDP-diacylglycerol--glycerol-3-phosphate 3-phosphatidyltransferase synthesizes phosphatidylglycerophosphate (PGP). Sixth, phosphatidylglycerophosphatase and protein-tyrosine phosphatase dephosphorylates PGP to form phosphatidylglycerol (PG). Last, cardiolipin synthase catalyzes the synthesis of cardiolipin by transferring a phosphatidyl group from a second CDP-diacylglycerol to PG. It requires a divalent metal cation cofactor.

Reactions among these elements:
1. Dihydroxyacetone phosphate + NADH => Glycerol 3-phosphate + NAD; catalysed by Glycerol-3-phosphate dehydrogenase [NAD(+)], cytoplasmic (Gpd1)
2. Anteisotridecanoyl-CoA + Glycerol 3-phosphate => Coenzyme A + LysoPA(a-13:0/0:0); catalysed by Glycerol-3-phosphate acyltransferase
3. LysoPA(a-13:0/0:0) + Isoheneicosanoyl-CoA => PA(a-13:0/i-21:0) + Coenzyme A; catalysed by 1-Acyl-sn-glycerol-3-phosphate acyltransferase epsilon
4. Cytidine triphosphate + PA(a-13:0/i-21:0) => Pyrophosphate + CDP-DG(a-13:0/i-21:0); catalysed by Phosphatidate cytidylyltransferase 2
5. CDP-DG(a-13:0/i-21:0) + Glycerol 3-phosphate => PGP(a-13:0/i-21:0) + Cytidine monophosphate; catalysed by CDP-diacylglycerol--glycerol-3-phosphate 3-phosphatidyltransferase, mitochondrial

Proteins:
Glycerol-3-phosphate dehydrogenase [NAD(+)], cytoplasmic (Gpd1, P13707); Glycerol-3-phosphate dehydrogenase [NAD(+)], cytoplasmic (Gpd1, Q5DTS5); 1-Acyl-sn-glycerol-3-phosphate acyltransferase epsilon (Agpat5, Q9D1E8); 1-acyl-sn-glycerol-3-phosphate acyltransferase epsilon (Agpat5, Q8CGN6); Phosphatidate cytidylyltransferase 2 (Cds2, Q99L43); Phosphatidate cytidylyltransferase 2 (Cds2, Q6NSU1); CDP-diacylglycerol--glycerol-3-phosphate 3-phosphatidyltransferase, mitochondrial (Pgs1, Q8BHF7); CDP-diacylglycerol--glycerol-3-phosphate 3-phosphatidyltransferase, mitochondrial (Pgs1, Q8R4R7); Phosphatidylglycerophosphatase and protein-tyrosine phosphatase 1 (Ptpmt1, Q66GT5); Phosphatidylglycerophosphatase and protein-tyrosine phosphatase 1 (Ptpmt1, Q9D622); Glycerol-3-phosphate acyltransferase; Cardiolipin synthase

Genes in the diagram:
Gpam, Crls1

Metabolites:
Anteisotridecanoyl-CoA; CDP-DG(a-13:0/i-21:0); CDP-DG(i-20:0/a-17:0); Coenzyme A; Cytidine monophosphate; Cytidine triphosphate; Dihydroxyacetone phosphate; Glycerol 3-phosphate; Hydrogen Ion; Isoheneicosanoyl-CoA; LysoPA(a-13:0/0:0); NAD; NADH; PA(a-13:0/i-21:0); PG(16:0/16:0); PGP(a-13:0/i-21:0); Phosphate; Pyrophosphate; Water

References:
PMID 3027100, PMID 3755721, PMID 3015943, PMID 1721057, PMID 16682971, PMID 16141072